# Biotin metabolism - Saccharolobus islandicus LAL14/1
KEGG pathway sic00780
Organism: Saccharolobus islandicus LAL14/1 (Prokaryotes > Archaea > Thermoproteota > Saccharolobus)
Derived from the reference map by orthology, which does not show that the pathway is active here.
Class: Metabolism > Metabolism of cofactors and vitamins

Reactions:
3-Ketoglutaryl-[acp] methyl ester => 3-Hydroxyglutaryl-[acp] methyl ester. 3-Ketoglutaryl-[acp] methyl ester + NADPH + H+ <=> 3-Hydroxyglutaryl-[acp] methyl ester + NADP+ (R10116, EC 1.1.1.100). Catalysed by 3-oxoacyl-[acyl-carrier protein] reductase: SiL_0085, SiL_0099, SiL_0281, SiL_1109, SiL_2097.
3-Ketopimeloyl-[acp] methyl ester => 3-Hydroxypimeloyl-[acp] methyl ester. 3-Ketopimeloyl-[acp] methyl ester + NADPH + H+ <=> 3-Hydroxypimeloyl-[acp] methyl ester + NADP+ (R10120, EC 1.1.1.100). Catalysed by 3-oxoacyl-[acyl-carrier protein] reductase: SiL_0085, SiL_0099, SiL_0281, SiL_1109, SiL_2097.
Biotin => Biotinyl-5'-AMP. ATP + Biotin <=> Diphosphate + Biotinyl-5'-AMP (R01074, EC 6.3.4.15). Catalysed by BirA family transcriptional regulator, biotin operon repressor / biotin---[acetyl-CoA-carboxylase] ligase: SiL_1352.
Biotinyl-5'-AMP => Holo-[carboxylase]. Biotinyl-5'-AMP + Apo-[carboxylase] <=> AMP + Holo-[carboxylase] (R05145, EC 6.3.4.15). Catalysed by BirA family transcriptional regulator, biotin operon repressor / biotin---[acetyl-CoA-carboxylase] ligase: SiL_1352.
